# Taurine and hypotaurine metabolism - Oceanimonas sp. AH20CE76
KEGG pathway ocj00430
Organism: Oceanimonas sp. AH20CE76 (Prokaryotes > Bacteria > other Gammaproteobacteria > Oceanimonas)
Derived from the reference map by orthology, which does not show that the pathway is active here.
Only part of this genome's gene assignments is listed here.
Class: Metabolism > Metabolism of other amino acids

Reactions
* Acetyl-CoA <=> Acetyl phosphate. Acetyl-CoA + Orthophosphate <=> CoA + Acetyl phosphate (R00230, EC 2.3.1.8). Catalysed by phosphate acetyltransferase: pta (N2M06_12320).
* Sulfoacetaldehyde => Acetyl phosphate + Sulfite. Sulfoacetaldehyde + Orthophosphate <=> Acetyl phosphate + Sulfite (R05651, EC 2.3.3.15). Catalysed by sulfoacetaldehyde acetyltransferase: xsc (N2M06_02620).
* Taurine => 5-L-Glutamyl-taurine. (5-L-Glutamyl)-peptide + Taurine <=> Peptide + 5-L-Glutamyl-taurine (R01687, EC 2.3.2.2). Catalysed by gamma-glutamyltranspeptidase / glutathione hydrolase: ggt (N2M06_06890).

Modules complete in this genome
* Phosphate acetyltransferase-acetate kinase pathway, acetyl-CoA => acetate (M00579)
